2-Oxocarboxylic acid metabolism - Gimesia alba
KEGG pathway gaz01210
Organism: Gimesia alba (Prokaryotes > Bacteria > Planctomycetota > Gimesia)
Projected from a reference pathway through KEGG orthologs, so not all of it need apply to this organism.
Only part of this genome's gene assignments is listed here.
Class: Pathway map

2-Oxocarboxylic acids, also called 2-oxo acids and alpha-keto acids, are the most elementary set of metabolites that includes pyruvate (2-oxopropanoate), 2-oxobutanoate, oxaloacetate (2-oxosuccinate) and 2-oxoglutarate. This diagram illustrates the architecture of chain extension and modification reaction modules for 2-oxocarboxylic acids. The chain extension module RM001 is a tricarboxylic pathway where acetyl-CoA derived carbon is used to extend the chain length by one. The chain modification modules RM002 (including RM032) and RM033, together with a reductive amination step (RC00006 or RC00036), generate basic and branched-chain amino acids, respectively. The modification module RM030 is used in the biosynthesis of glucosinolates, a class of plant secondary metabolites, for conversion to oxime followed by addition of thio-glucose moiety. Furthermore, the chain extension from 2-oxoadipate to 2-oxosuberate is followed by coenzyme B biosynthesis in methonogenic archaea.

## Valine/isoleucine biosynthesis, pyruvate => valine / 2-oxobutanoate => isoleucine (module M00019, complete in this genome)
Step 1: Pyruvate => (S)-2-Acetolactate. (S)-2-Acetolactate + CO2 <=> 2 Pyruvate (R00226, EC 2.2.1.6). Catalysed by acetolactate synthase I/II/III large subunit: ilvG (Pan241w_57120); acetolactate synthase I/III small subunit: ilvH (Pan241w_30650).
Step 2: (S)-2-Acetolactate <=> 3-Hydroxy-3-methyl-2-oxobutanoic acid (R05071, EC 1.1.1.86). Catalysed by ketol-acid reductoisomerase: ilvC (Pan241w_30660).
Step 3: 3-Hydroxy-3-methyl-2-oxobutanoic acid => (R)-2,3-Dihydroxy-3-methylbutanoate. (R)-2,3-Dihydroxy-3-methylbutanoate + NADP+ <=> 3-Hydroxy-3-methyl-2-oxobutanoic acid + NADPH + H+ (R04440, EC 1.1.1.86). Catalysed by ketol-acid reductoisomerase: ilvC.
Alternative to steps 2-3: (S)-2-Acetolactate => (R)-2,3-Dihydroxy-3-methylbutanoate. (R)-2,3-Dihydroxy-3-methylbutanoate + NADP+ <=> (S)-2-Acetolactate + NADPH + H+ (R04439, EC 1.1.1.86). Catalysed by ketol-acid reductoisomerase: ilvC.
Step 4: (R)-2,3-Dihydroxy-3-methylbutanoate => 3-Methyl-2-oxobutanoic acid. (R)-2,3-Dihydroxy-3-methylbutanoate <=> 3-Methyl-2-oxobutanoic acid + H2O (R04441, EC 4.2.1.9). Catalysed by dihydroxy-acid dehydratase: ilvD_1 (Pan241w_34560), ilvD_2 (Pan241w_55250).
Step 5: 3-Methyl-2-oxobutanoic acid <=> L-Valine. L-Valine + 2-Oxoglutarate <=> 3-Methyl-2-oxobutanoic acid + L-Glutamate (R01214, EC 2.6.1.42). Catalysed by branched-chain amino acid aminotransferase: ilvE_1 (Pan241w_02670), ilvE_2 (Pan241w_30090), ilvE_3 (Pan241w_41100).
Step 6: New starting compound: 2-Oxobutanoate => (S)-2-Aceto-2-hydroxybutanoate. Pyruvate + 2-Oxobutanoate <=> (S)-2-Aceto-2-hydroxybutanoate + CO2 (R08648, EC 2.2.1.6). Catalysed by acetolactate synthase I/II/III large subunit: ilvG; acetolactate synthase I/III small subunit: ilvH.
Step 7: (S)-2-Aceto-2-hydroxybutanoate <=> (R)-3-Hydroxy-3-methyl-2-oxopentanoate (R05069, EC 1.1.1.86). Catalysed by ketol-acid reductoisomerase: ilvC.
Step 8: (R)-3-Hydroxy-3-methyl-2-oxopentanoate => (R)-2,3-Dihydroxy-3-methylpentanoate. (R)-2,3-Dihydroxy-3-methylpentanoate + NADP+ <=> (R)-3-Hydroxy-3-methyl-2-oxopentanoate + NADPH + H+ (R05068, EC 1.1.1.86). Catalysed by ketol-acid reductoisomerase: ilvC.
Step 9: (R)-2,3-Dihydroxy-3-methylpentanoate => (S)-3-Methyl-2-oxopentanoic acid. (R)-2,3-Dihydroxy-3-methylpentanoate <=> (S)-3-Methyl-2-oxopentanoic acid + H2O (R05070, EC 4.2.1.9). Catalysed by dihydroxy-acid dehydratase: ilvD_1, ilvD_2.
Step 10: (S)-3-Methyl-2-oxopentanoic acid <=> L-Isoleucine. L-Isoleucine + 2-Oxoglutarate <=> (S)-3-Methyl-2-oxopentanoic acid + L-Glutamate (R02199, EC 2.6.1.42). Catalysed by branched-chain amino acid aminotransferase: ilvE_1, ilvE_2, ilvE_3.

## Ornithine biosynthesis, glutamate => ornithine (module M00028, complete in this genome)
Step 1: L-Glutamate => N-Acetyl-L-glutamate. Acetyl-CoA + L-Glutamate <=> CoA + N-Acetyl-L-glutamate (R00259, EC 2.3.1.1). Catalysed by amino-acid N-acetyltransferase: argA (Pan241w_47810); glutamate N-acetyltransferase / amino-acid N-acetyltransferase: argJ (Pan241w_14190).
Step 2: N-Acetyl-L-glutamate => N-Acetyl-L-glutamate 5-phosphate. ATP + N-Acetyl-L-glutamate <=> ADP + N-Acetyl-L-glutamate 5-phosphate (R02649, EC 2.7.2.8). Catalysed by acetylglutamate kinase: argB (Pan241w_38920).
Step 3: N-Acetyl-L-glutamate 5-phosphate => N-Acetyl-L-glutamate 5-semialdehyde. N-Acetyl-L-glutamate 5-semialdehyde + Orthophosphate + NADP+ <=> N-Acetyl-L-glutamate 5-phosphate + NADPH + H+ (R03443, EC 1.2.1.38). Catalysed by N-acetyl-gamma-glutamyl-phosphate reductase: argC (Pan241w_14180).
Step 4: N-Acetyl-L-glutamate 5-semialdehyde => N-Acetylornithine. N-Acetylornithine + 2-Oxoglutarate <=> N-Acetyl-L-glutamate 5-semialdehyde + L-Glutamate (R02283, EC 2.6.1.11). Catalysed by acetylornithine/N-succinyldiaminopimelate aminotransferase: argD (Pan241w_44080).
Step 5: N-Acetylornithine => L-Ornithine. N-Acetylornithine + H2O <=> Acetate + L-Ornithine (R00669, EC 3.5.1.16). Catalysed by acetylornithine deacetylase: argE_1 (Pan241w_26000). Alternatively: N-Acetylornithine + L-Glutamate <=> L-Ornithine + N-Acetyl-L-glutamate (R02282, EC 2.3.1.35). Catalysed by glutamate N-acetyltransferase / amino-acid N-acetyltransferase: argJ.

## Citrate cycle, first carbon oxidation, oxaloacetate => 2-oxoglutarate (module M00010, complete in this genome)
Step 1: Oxaloacetate + Acetyl-CoA => Citrate. Citrate + CoA <=> Acetyl-CoA + H2O + Oxaloacetate (R00351, EC 2.3.3.1, 2.3.3.5). Catalysed by citrate synthase: citZ_2 (Pan241w_55170); 2-methylcitrate synthase: citZ_1 (Pan241w_47040).
Step 2: Citrate => Isocitrate. Citrate <=> cis-Aconitate + H2O (R01325, EC 4.2.1.3). Catalysed by aconitate hydratase A / 2-methylisocitrate dehydratase: acn (Pan241w_13210). Then: Isocitrate <=> cis-Aconitate + H2O (R01900, EC 4.2.1.3). Catalysed by aconitate hydratase A / 2-methylisocitrate dehydratase: acn. Alternatively: Citrate <=> Isocitrate (R01324, EC 4.2.1.3). Catalysed by aconitate hydratase A / 2-methylisocitrate dehydratase: acn.
Step 3: Isocitrate => 2-Oxoglutarate. Isocitrate + NAD+ <=> 2-Oxoglutarate + CO2 + NADH + H+ (R00709, EC 1.1.1.41). Catalysed by isocitrate dehydrogenase (NAD+): icd (Pan241w_60490).

## Leucine biosynthesis, 2-oxoisovalerate => 2-oxoisocaproate (module M00432, complete in this genome)
Step 1: 3-Methyl-2-oxobutanoic acid + Acetyl-CoA => alpha-Isopropylmalate. alpha-Isopropylmalate + CoA <=> Acetyl-CoA + 3-Methyl-2-oxobutanoic acid + H2O (R01213, EC 2.3.3.13). Catalysed by 2-isopropylmalate synthase: leuA_1 (Pan241w_21260), leuA_2 (Pan241w_36680), leuA_3 (Pan241w_40600).
Step 2: alpha-Isopropylmalate => (2R,3S)-3-Isopropylmalate. alpha-Isopropylmalate <=> 2-Isopropylmaleate + H2O (R03968, EC 4.2.1.33). Catalysed by 3-isopropylmalate/(R)-2-methylmalate dehydratase large subunit: leuC (Pan241w_31310); 3-isopropylmalate/(R)-2-methylmalate dehydratase small subunit: leuD (Pan241w_31320). Then: (2R,3S)-3-Isopropylmalate <=> 2-Isopropylmaleate + H2O (R04001, EC 4.2.1.33). Catalysed by 3-isopropylmalate/(R)-2-methylmalate dehydratase large subunit: leuC; 3-isopropylmalate/(R)-2-methylmalate dehydratase small subunit: leuD.
Step 3: (2R,3S)-3-Isopropylmalate => 4-Methyl-2-oxopentanoate. (2R,3S)-3-Isopropylmalate + NAD+ <=> (2S)-2-Isopropyl-3-oxosuccinate + NADH + H+ (R04426, EC 1.1.1.85). Catalysed by 3-isopropylmalate dehydrogenase: leuB (Pan241w_30440). Then: 4-Methyl-2-oxopentanoate + CO2 <=> (2S)-2-Isopropyl-3-oxosuccinate (R01652). Non-enzymatic.

## Ectoine biosynthesis, aspartate => ectoine (module M00033, complete in this genome)
Step 1: L-Aspartate => 4-Phospho-L-aspartate. ATP + L-Aspartate <=> ADP + 4-Phospho-L-aspartate (R00480, EC 2.7.2.4). Catalysed by aspartate kinase: lysC (Pan241w_25010).
Step 2: 4-Phospho-L-aspartate => L-Aspartate 4-semialdehyde. L-Aspartate 4-semialdehyde + Orthophosphate + NADP+ <=> 4-Phospho-L-aspartate + NADPH + H+ (R02291, EC 1.2.1.11). Catalysed by aspartate-semialdehyde dehydrogenase: asd2 (Pan241w_23170).
Step 3: L-Aspartate 4-semialdehyde => L-2,4-Diaminobutanoate. L-Glutamate + L-Aspartate 4-semialdehyde <=> 2-Oxoglutarate + L-2,4-Diaminobutanoate (R06977, EC 2.6.1.76). Catalysed by diaminobutyrate-2-oxoglutarate transaminase: ectB (Pan241w_45840).
Step 4: L-2,4-Diaminobutanoate => N(gamma)-Acetyldiaminobutyrate. L-2,4-Diaminobutanoate + Acetyl-CoA <=> N(gamma)-Acetyldiaminobutyrate + CoA (R06978, EC 2.3.1.178). Catalysed by L-2,4-diaminobutyric acid acetyltransferase: ectA (Pan241w_45830).
Step 5: N(gamma)-Acetyldiaminobutyrate => Ectoine. N(gamma)-Acetyldiaminobutyrate <=> H2O + Ectoine (R06979, EC 4.2.1.108). Catalysed by L-ectoine synthase: ectC (Pan241w_45850).

## Isoleucine biosynthesis, pyruvate => 2-oxobutanoate (module M00535, partly present)
Step 1: Pyruvate => (R)-2-Methylmalate. Reaction R07399.
Step 2: (R)-2-Methylmalate => 2-Methylmaleate. (R)-2-Methylmalate <=> 2-Methylmaleate + H2O (R03896, EC 4.2.1.35). Catalysed by 3-isopropylmalate/(R)-2-methylmalate dehydratase large subunit: leuC; 3-isopropylmalate/(R)-2-methylmalate dehydratase small subunit: leuD.
Step 3: 2-Methylmaleate => D-erythro-3-Methylmalate. 2-Methylmaleate + H2O <=> D-erythro-3-Methylmalate (R03898, EC 4.2.1.35). Catalysed by 3-isopropylmalate/(R)-2-methylmalate dehydratase large subunit: leuC; 3-isopropylmalate/(R)-2-methylmalate dehydratase small subunit: leuD.
Step 4: D-erythro-3-Methylmalate => 2-Oxobutanoate. 2-Oxobutanoate + CO2 + NADH + H+ <=> D-erythro-3-Methylmalate + NAD+ (R00994, EC 1.1.1.85). Catalysed by 3-isopropylmalate dehydrogenase: leuB.

## Further reactions
2-Oxoglutarate => Succinyl-CoA. 2 Reduced ferredoxin + Succinyl-CoA + CO2 + 2 H+ <=> 2 Oxidized ferredoxin + 2-Oxoglutarate + CoA (R01197, EC 1.2.7.11, 1.2.7.3). Catalysed by 2-oxoglutarate/2-oxoacid ferredoxin oxidoreductase subunit alpha: korA (Pan241w_52040); 2-oxoglutarate/2-oxoacid ferredoxin oxidoreductase subunit beta: korB (Pan241w_52050).
2-Oxoglutarate => Succinyl-CoA. 2-Oxoglutarate + CoA + NAD+ <=> Succinyl-CoA + CO2 + NADH + H+ (R08549, EC 1.2.1.105). Catalysed by 2-oxoglutarate dehydrogenase E1 component: sucA (Pan241w_39930); dihydrolipoyl dehydrogenase: lpdA (Pan241w_35300), lpd (Pan241w_44620); 2-oxoglutarate dehydrogenase E2 component (dihydrolipoamide succinyltransferase): sucB (Pan241w_44610).
2-Oxoadipate => Glutaryl-CoA. 2-Oxoadipate + CoA + NAD+ <=> Glutaryl-CoA + CO2 + NADH + H+ (R01933, EC 1.2.1.-). Catalysed by dihydrolipoyl dehydrogenase: lpdA, lpd; 2-oxoglutarate dehydrogenase E2 component (dihydrolipoamide succinyltransferase): sucB.
2-Oxoadipate <=> L-2-Aminoadipate. L-2-Aminoadipate + 2-Oxoglutarate <=> 2-Oxoadipate + L-Glutamate (R01939, EC 2.6.1.39). Catalysed by 2-aminoadipate transaminase: lysN (Pan241w_58950).
Pyruvate => Acetyl-CoA. Pyruvate + CoA + NAD+ <=> Acetyl-CoA + CO2 + NADH + H+ (R00209, EC 1.2.1.104). Catalysed by pyruvate dehydrogenase E1 component: aceE (Pan241w_35280); dihydrolipoyl dehydrogenase: lpdA, lpd; pyruvate dehydrogenase E2 component (dihydrolipoyllysine-residue acetyltransferase): aceF (Pan241w_35290).
Pyruvate => Acetyl-CoA. 2 Reduced ferredoxin + Acetyl-CoA + CO2 + 2 H+ <=> 2 Oxidized ferredoxin + Pyruvate + CoA (R01196, EC 1.2.7.11). Catalysed by 2-oxoglutarate/2-oxoacid ferredoxin oxidoreductase subunit alpha: korA; 2-oxoglutarate/2-oxoacid ferredoxin oxidoreductase subunit beta: korB.
3-Methyl-2-oxobutanoic acid => 2-Methylpropanoyl-CoA. 3-Methyl-2-oxobutanoic acid + CoA + NAD+ <=> 2-Methylpropanoyl-CoA + CO2 + NADH + H+ (R01210, EC 1.2.1.25). Catalysed by dihydrolipoyl dehydrogenase: lpdA, lpd.
2-Oxobutanoate <=> (S)-2-Aminobutanoate. (S)-2-Aminobutanoate + 2-Oxoglutarate <=> 2-Oxobutanoate + L-Glutamate (R10991, EC 2.6.1.42). Catalysed by branched-chain amino acid aminotransferase: ilvE_1, ilvE_2, ilvE_3.
(S)-3-Methyl-2-oxopentanoic acid => (S)-2-Methylbutanoyl-CoA. (S)-3-Methyl-2-oxopentanoic acid + CoA + NAD+ <=> (S)-2-Methylbutanoyl-CoA + CO2 + NADH + H+ (R03171, EC 1.2.1.25). Catalysed by dihydrolipoyl dehydrogenase: lpdA, lpd.
alpha-Isopropylmalate => (2R,3S)-3-Isopropylmalate. (2R,3S)-3-Isopropylmalate <=> alpha-Isopropylmalate (R10170, EC 4.2.1.33). Catalysed by 3-isopropylmalate/(R)-2-methylmalate dehydratase large subunit: leuC; 3-isopropylmalate/(R)-2-methylmalate dehydratase small subunit: leuD.
(2R,3S)-3-Isopropylmalate => 4-Methyl-2-oxopentanoate. (2R,3S)-3-Isopropylmalate + NAD+ <=> 4-Methyl-2-oxopentanoate + CO2 + NADH + H+ (R10052, EC 1.1.1.85). Catalysed by 3-isopropylmalate dehydrogenase: leuB.
4-Methyl-2-oxopentanoate <=> L-Leucine. L-Leucine + 2-Oxoglutarate <=> 4-Methyl-2-oxopentanoate + L-Glutamate (R01090, EC 2.6.1.42). Catalysed by branched-chain amino acid aminotransferase: ilvE_1, ilvE_2, ilvE_3.
4-Methyl-2-oxopentanoate => 3-Methylbutanoyl-CoA. 4-Methyl-2-oxopentanoate + CoA + NAD+ <=> 3-Methylbutanoyl-CoA + CO2 + NADH + H+ (R01651, EC 1.2.1.25). Catalysed by dihydrolipoyl dehydrogenase: lpdA, lpd.
L-Alanine <=> Pyruvate. L-Alanine + Glyoxylate <=> Pyruvate + Glycine (R00369, EC 2.6.1.44, 2.6.1.-). Catalysed by alanine-glyoxylate transaminase / serine-glyoxylate transaminase / serine-pyruvate transaminase: pucG (Pan241w_48320); 2-aminoadipate transaminase: lysN.
2-(2'-Methylthio)ethylmalic acid <=> 3-(2'-Methylthio)ethylmalic acid (R08620, EC 4.2.1.170). Catalysed by 3-isopropylmalate/(R)-2-methylmalate dehydratase large subunit: leuC.
Links 2-Oxo-5-methylthiopentanoic acid and Homomethionine. 2-Oxo-5-methylthiopentanoic acid + L-Amino acid <=> Homomethionine + 2-Oxo acid (R08622, EC 2.6.1.-). Catalysed by branched-chain amino acid aminotransferase: ilvE_1, ilvE_2, ilvE_3.
2-(3'-Methylthio)propylmalic acid <=> 3-(3'-Methylthio)propylmalic acid (R08624, EC 4.2.1.170). Catalysed by 3-isopropylmalate/(R)-2-methylmalate dehydratase large subunit: leuC.
Links 2-Oxo-6-methylthiohexanoic acid and Dihomomethionine. 2-Oxo-6-methylthiohexanoic acid + L-Amino acid <=> Dihomomethionine + 2-Oxo acid (R08626, EC 2.6.1.-). Catalysed by branched-chain amino acid aminotransferase: ilvE_1, ilvE_2, ilvE_3.
2-(4'-Methylthio)butylmalic acid <=> 3-(4'-Methylthio)butylmalic acid (R08628, EC 4.2.1.170). Catalysed by 3-isopropylmalate/(R)-2-methylmalate dehydratase large subunit: leuC.
2-(5'-Methylthio)pentylmalic acid <=> 3-(5'-Methylthio)pentylmalic acid (R08634, EC 4.2.1.170). Catalysed by 3-isopropylmalate/(R)-2-methylmalate dehydratase large subunit: leuC.
2-(6'-Methylthio)hexylmalic acid <=> 3-(6'-Methylthio)hexylmalic acid (R08641, EC 4.2.1.170). Catalysed by 3-isopropylmalate/(R)-2-methylmalate dehydratase large subunit: leuC.
2-(7'-Methylthio)heptylmalic acid <=> 3-(7'-Methylthio)heptylmalic acid (R08645, EC 4.2.1.170). Catalysed by 3-isopropylmalate/(R)-2-methylmalate dehydratase large subunit: leuC.

## Modules complete in this genome
Valine/isoleucine biosynthesis, pyruvate => valine / 2-oxobutanoate => isoleucine (M00019)
Ornithine biosynthesis, glutamate => ornithine (M00028)
Ectoine biosynthesis, aspartate => ectoine (M00033)
Citrate cycle, first carbon oxidation, oxaloacetate => 2-oxoglutarate (M00010)
Citrate cycle, second carbon oxidation, 2-oxoglutarate => oxaloacetate (M00011)
Leucine biosynthesis, 2-oxoisovalerate => 2-oxoisocaproate (M00432)
Pyruvate oxidation, pyruvate => acetyl-CoA (M00307)
